Folate biosynthesis in Gemella sanguinis
Subsystem of 84135.0 (lanl/friendlyNets), a genome-scale metabolic model of Gemella sanguinis. It holds 10 reactions and 6 genes.
The model file names no subsystems; reactions are grouped by the subsystem or pathway that their identifiers have in BiGG, VMH, KEGG or MetaCyc, so a group may be only a fragment of its pathway.

- Dihydroneopterin <=> Glycolaldehyde + 6-hydroxymethyl dihydropterin in the cytosol. 2-amino-4-hydroxy-6-(D-erythro-1,2,3-trihydroxypropyl)-7,8-dihydropteridine glycolaldehyde-lyase (EC 4.1.2.25), encoded by WP_006364828.1.
- ATP + 6-hydroxymethyl dihydropterin => AMP + H+ + 2-Amino-4-hydroxy-6-hydroxymethyl-7-8-dihydropteridinediphosphate in the cytosol. ATP:2-amino-4-hydroxy-6-hydroxymethyl-7,8-dihydropteridine 6'-pyrophosphotransferase (EC 2.7.6.3), encoded by WP_006364827.1.
- ABEE + 2-Amino-4-hydroxy-6-hydroxymethyl-7-8-dihydropteridinediphosphate => PPi + H+ + Dihydropteroate in the cytosol. 2-amino-4-hydroxy-6-hydroxymethyl-7,8-dihydropteridine-diphosphate:4-aminobenzoate 2-amino-4-hydroxydihydropteridine-6-methenyltransferase (EC 2.5.1.15), encoded by WP_006364827.1 or WP_006364051.1.
- ABEE + 6-hydroxymethyl dihydropterin <=> H2O + Dihydropteroate in the cytosol. 2-amino-4-hydroxy-6-hydroxymethyl-7,8-dihydropteridine:4-aminobenzoate 2-amino-4-hydroxydihydropteridine-6-methenyltransferase (EC 2.5.1.15), encoded by WP_006364827.1 or WP_006364051.1.
- ATP + L-Glutamate + Dihydropteroate => ADP + Phosphate + H+ + Dihydrofolate in the cytosol. 7,8-dihydropteroate:L-glutamate ligase (ADP-forming) (EC 6.3.2.12, 6.3.2.17), encoded by WP_006364048.1 and WP_006364048.1.
- H2O + GTP => Formamidopyrimidine nucleoside triphosphate in the cytosol. GTP 8,9-hydrolase (EC 3.5.4.16), encoded by folE [WP_006363431.1].
- Formamidopyrimidine nucleoside triphosphate + H2O <=> Formate + 2,5-Diaminopyrimidine nucleoside triphosphate + H+ in the cytosol. formamidopyrimidine nucleoside triphosphate amidohydrolase (EC 3.5.4.16), encoded by folE [WP_006363431.1].
- 2,5-Diaminopyrimidine nucleoside triphosphate <=> 2,5-Diamino-6-(5'-triphosphoryl-3',4'-trihydroxy-2'-oxopentyl)- amino-4-oxopyrimidine in the cytosol. 2,5-Diaminopyrimidine nucleoside triphosphate mutase (EC 3.5.4.16), encoded by folE [WP_006363431.1].
- 2,5-Diamino-6-(5'-triphosphoryl-3',4'-trihydroxy-2'-oxopentyl)- amino-4-oxopyrimidine => 7,8-Dihydroneopterin 3'-triphosphate + H2O in the cytosol. 2-Amino-4-hydroxy-6-(erythro-1,2,3-trihydroxypropyl) dihydropteridine triphosphate hydrolase (EC 3.5.4.16), encoded by WP_006365074.1 or folE [WP_006363431.1].
- ATP + L-Glutamate + Tetrahydrofolate => THF-L-glutamate + ADP + Phosphate + H+ in the cytosol. Tetrahydrofolate:L-glutamate gamma-ligase (ADP-forming) (EC 6.3.2.17), encoded by WP_006364048.1.

Genes: WP_006364827.1, WP_006364051.1, WP_006364828.1, WP_006365074.1, folE, WP_006364048.1